Cardiolipin Biosynthesis CL(i-15:0/16:0/i-17:0/a-21:0) (SMP0316019)

Organism: Mus musculus
Category: Metabolite Pathway / Metabolic

Summary:
Cardiolipin (CL) is an important component of the inner mitochondrial membrane where it constitutes about 20% of the total lipid composition. It is essential for the optimal function of numerous enzymes that are involved in mitochondrial energy metabolism (Wikipedia). Cardiolipin biosynthesis occurs mainly in the mitochondria, but there also exists an alternative synthesis route for CDP-diacylglycerol that takes place in the endoplasmic reticulum. This second route may supplement this pathway. All membrane-localized enzymes are coloured dark green in the image. First, dihydroxyacetone phosphate (or glycerone phosphate) from glycolysis is used by the cytosolic enzyme glycerol-3-phosphate dehydrogenase [NAD(+)] to synthesize sn-glycerol 3-phosphate. Second, the mitochondrial outer membrane enzyme glycerol-3-phosphate acyltransferase esterifies an acyl-group to the sn-1 position of sn-glycerol 3-phosphate to form 1-acyl-sn-glycerol 3-phosphate (lysophosphatidic acid or LPA). Third, the enzyme 1-acyl-sn-glycerol-3-phosphate acyltransferase converts LPA into phosphatidic acid (PA or 1,2-diacyl-sn-glycerol 3-phosphate) by esterifying an acyl-group to the sn-2 position of the glycerol backbone. PA is then transferred to the inner mitochondrial membrane to continue cardiolipin synthesis. Fourth, magnesium-dependent phosphatidate cytidylyltransferase catalyzes the conversion of PA into CDP-diacylglycerol. Fifth, CDP-diacylglycerol--glycerol-3-phosphate 3-phosphatidyltransferase synthesizes phosphatidylglycerophosphate (PGP). Sixth, phosphatidylglycerophosphatase and protein-tyrosine phosphatase dephosphorylates PGP to form phosphatidylglycerol (PG). Last, cardiolipin synthase catalyzes the synthesis of cardiolipin by transferring a phosphatidyl group from a second CDP-diacylglycerol to PG. It requires a divalent metal cation cofactor.

References:
PMID 3027100, PMID 3755721, PMID 3015943, PMID 1721057, PMID 16682971, PMID 16141072